Nucleotide salvage pathway in Bacillus cereus BAG1X1 1
Subsystem of AGORA2 Bacillus cereus BAG1X1 1, a genome-scale metabolic model of Bacillus cereus BAG1X1 1, version 2.01. It holds 4 reactions and 7 genes.

- Adenine + 5-Phospho-alpha-D-ribose 1-diphosphate → AMP + Diphosphate in the cytosol. Adenine Phosphoribosyltransferase (EC 2.4.2.7, 2.4.2.8), encoded by WP_000346217.1 or ICC_RS05625.
- Guanine + 5-Phospho-alpha-D-ribose 1-diphosphate → GMP + Diphosphate in the cytosol. Guanine Phosphoribosyltransferase (EC 2.4.2.22, 2.4.2.7, 2.4.2.8), encoded by ICC_RS03600 or ICC_RS00075.
- Hypoxanthine + 5-Phospho-alpha-D-ribose 1-diphosphate → IMP + Diphosphate in the cytosol. Hypoxanthine Phosphoribosyltransferase (Hypoxanthine) (EC 2.4.2.8), encoded by ICC_RS00075 or ICC_RS03600.
- 5-Phospho-alpha-D-ribose 1-diphosphate + uracil → Diphosphate + UMP in the cytosol. uracil phosphoribosyltransferase (EC 2.4.2.9), encoded by (ICC_RS01300 or WP_000517539.1 or ICC_RS08235) and ICC_RS08235.

Genes: WP_000346217.1, ICC_RS05625, ICC_RS03600, ICC_RS00075, ICC_RS01300, WP_000517539.1, ICC_RS08235